BiGGr 511145_185: Histidine metabolism
Organism: Escherichia coli str. K-12 substr. MG1655 (genome 511145.185)
8 reactions and 9 genes.
The model file names no subsystems; reactions are grouped by the subsystem or pathway that their identifiers have in BiGG, VMH, KEGG or MetaCyc, so a group may be only a fragment of its pathway.

1. histidinol dehydrogenase (HISTD), EC 1.1.1.23
   water + L-histidinol(1+) + 2 NAD(1-) => 3 hydron + L-histidine zwitterion + 2 NADH(2-)  (cytosol)
   Genes: HJCJAKPC_01524

2. phosphoribosylpyrophosphate synthetase (PRPPS), EC 2.7.6.1
   ATP(4-) + D-ribofuranose 5-phosphate(2-) <=> adenosine 5'-monophosphate(2-) + hydron + 5-O-phosphonato-alpha-D-ribofuranosyl diphosphate(5-)  (cytosol)
   Genes: HJCJAKPC_02338

3. ATP phosphoribosyltransferase (ATPPRT), EC 2.4.2.17
   ATP(4-) + 5-O-phosphonato-alpha-D-ribofuranosyl diphosphate(5-) => diphosphate(3-) + 1-(5-phospho-beta-D-ribosyl)-ATP(6-)  (cytosol)
   Genes: HJCJAKPC_01525

4. phosphoribosyl-ATP pyrophosphatase (PRATPP), EC 3.6.1.31
   water + 1-(5-phospho-beta-D-ribosyl)-ATP(6-) => hydron + diphosphate(3-) + 1-(5-phosphonato-beta-D-ribosyl)-5'-AMP(4-)  (cytosol)
   Genes: HJCJAKPC_01518

5. 1-(5-phosphoribosyl)-5-[(5-phosphoribosylamino)methylideneamino)imidazole-4-carboxamide isomerase (PRMICI), EC 5.3.1.16
   1-(5-phospho-beta-D-ribosyl)-5-[(5-phospho-beta-D-ribosylamino)methylideneamino]imidazole-4-carboxamide(4-) <=> 5-[(5-phospho-1-deoxy-D-ribulos-1-ylimino)methylamino]-1-(5-phospho-beta-D-ribosyl)imidazole-4-carboxamide(4-)  (cytosol)
   Genes: HJCJAKPC_01520

6. Imidazole-glycerol-3-phosphate synthase (IG3PS), EC 2.4.2.-, 4.1.3.-, 4.3.2.
   L-glutamine + 5-[(5-phospho-1-deoxy-D-ribulos-1-ylimino)methylamino]-1-(5-phospho-beta-D-ribosyl)imidazole-4-carboxamide(4-) => 5-amino-1-(5-phospho-D-ribosyl)imidazole-4-carboxamide(2-) + D-erythro-1-(imidazol-4-yl)glycerol 3-phosphate(2-) + L-glutamate(1-) + hydron  (cytosol)
   Genes: HJCJAKPC_01521 and HJCJAKPC_01519

7. imidazoleglycerol-phosphate dehydratase (IGPDH), EC 4.2.1.19
   D-erythro-1-(imidazol-4-yl)glycerol 3-phosphate(2-) => water + 3-(imidazol-4-yl)-2-oxopropyl phosphate(2-)  (cytosol)
   Genes: HJCJAKPC_01522

8. histidinol-phosphate transaminase (HSTPT), EC 2.6.1.9
   L-glutamate(1-) + 3-(imidazol-4-yl)-2-oxopropyl phosphate(2-) => 2-oxoglutarate(2-) + L-histidinol phosphate(1-)  (cytosol)
   Genes: HJCJAKPC_01523

Genes: HJCJAKPC_01525, HJCJAKPC_01524, HJCJAKPC_01522, HJCJAKPC_02338, HJCJAKPC_01518, HJCJAKPC_01520, HJCJAKPC_01523, HJCJAKPC_01521, HJCJAKPC_01519